One subsystem of LF_bin_17_pep (JianfengLiu1/Biohydrogen_GEMs_iMeta), a genome-scale metabolic model of an organism or community that the file does not name: 18 reactions and 3 genes.
The model file names no subsystems; reactions are grouped by the subsystem or pathway that their identifiers have in BiGG, VMH, KEGG or MetaCyc, so a group may be only a fragment of its pathway.

1. Acetaldehyde reversible transport
   Acetaldehyde [extracellular space] <=> Acetaldehyde [cytosol]
   Genes: none (spontaneous)
   MetaNetX MNXR95212

2. Acetate transporter
   Acetate [extracellular space] => Acetate [cytosol]
   Genes: LF_bin_17_GM000386
   Rhea 27814, 27815; MetaNetX MNXR95431

3. L arganine reversible transport via proton symport
   L-Arginine [extracellular space] + H+ [extracellular space] => L-Arginine [cytosol] + H+ [cytosol]
   MetaNetX MNXR95953

4. Benzoate transport (diffusion)
   Benzoate [extracellular space] <=> Benzoate [cytosol]
   Genes: none (spontaneous)
   Rhea 32811, 32812; MetaNetX MNXR96370

5. CO2 transporter via diffusion
   CO2 [extracellular space] <=> CO2 [cytosol]
   Genes: none (spontaneous)
   MetaNetX MNXR96810

6. Deoxyguanosine transport in via proton symport
   Deoxyguanosine [extracellular space] + H+ [extracellular space] => Deoxyguanosine [cytosol] + H+ [cytosol]
   MetaNetX MNXR97325

7. Ethanol reversible transport via proton symport
   Ethanol [extracellular space] + H+ [extracellular space] => Ethanol [cytosol] + H+ [cytosol]
   MetaNetX MNXR97981

8. Iron  II  transport
   Fe2+ [extracellular space] => Fe2+ [cytosol]
   Genes: LF_bin_17_GM000482 or LF_bin_17_GM001067
   Rhea 28486, 28487; MetaNetX MNXR99505

9. H2O transport via diffusion
   H2O [extracellular space] <=> H2O [cytosol]
   Genes: none (spontaneous)
   Rhea 29667, 29668; MetaNetX MNXR98641

10. Spermidine transport in via proton antiport
   H+ [extracellular space] + Spermidine [cytosol] => H+ [cytosol] + Spermidine [extracellular space]
   Rhea 28735, 28736; MetaNetX MNXR104497

Boundary reactions, extracellular space, both ways: D-Glucosamine 6-phosphate; Glycolaldehyde; D-Glyceraldehyde; Nitric oxide; Protoheme; Urea.

Boundary reactions, cytosol, both ways: Glycerol; 4-Aminobutanal.

Subsystem: Transport, extracellular